Aminobenzoate degradation in Salmonella enterica subsp enterica serovar Agona str 52 F 08
Subsystem of AGORA2 Salmonella enterica subsp enterica serovar Agona str 52 F 08, a genome-scale metabolic model of Salmonella enterica subsp enterica serovar Agona str 52 F 08, version 2.01. It holds 9 reactions and 11 genes.

1. 4 hydroxybenzoate carboxy lyase phenol forming
   4-hydroxybenzoate + H+ <=> CO2 + Phenol  (cytosol)
   Genes: SA52_RS13525

2. Aryl dialkyl phosphate hydrolase
   Aryl dialkyl phosphate + H2O <=> Dialkyl phosphate + H+ + Phenol  (cytosol)
   Genes: SA52_RS08580 or WP_001079739.1

3. 4-Nitrophenyl phosphate phosphohydrolase, EC 3.1.3.1, 3.1.3.2, 3.1.3.41
   4-nitrophenyl phosphate(2-) + H2O => H+ + phosphate + 4-Hydroxynitrobenzene, p-Nitrophenol  (cytosol)
   Genes: WP_000985574.1 or WP_000217910.1

4. ATP:anthranilate N-adenylyltransferase
   anthranilate + ATP <=> N-Adenylylanthranilate + Diphosphate  (cytosol)
   Genes: SA52_RS25890

5. 4-aminobenzoate,NADPH:oxygen oxidoreductase (1-hydroxylating, decarboxylating)
   4-Aminobenzoate + 2 H+ + NADPH + O2 => 4-Aminophenol + CO2 + H2O + NADP+  (cytosol)
   Genes: SA52_RS20110

6. 4-aminobenzoate,NADH:oxygen oxidoreductase (1-hydroxylating, decarboxylating)
   4-Aminobenzoate + 2 H+ + NADH + O2 => 4-Aminophenol + CO2 + H2O + NAD+  (cytosol)
   Genes: SA52_RS20110

7. Acylamide aminohydrolase, EC 3.5.1.4
   Benzamide + H2O => benzoate + Ammonium  (cytosol)
   Genes: SA52_RS24665

8. Dihydrophloroglucinol hydrolase
   Dihydrophloroglucinol + H2O <=> 3-Hydroxy-5-oxohexanoate + H+  (cytosol)
   Genes: SA52_RS21540 or WP_001098923.1

9. Mandelonitrile benzaldehyde-lyase
   Benzaldehyde cyanohydrin <=> Benzaldehyde + hydrogen cyanide  (cytosol)
   Genes: WP_001186148.1

Genes: SA52_RS13525, WP_000985574.1, WP_000217910.1, SA52_RS25890, SA52_RS20110, SA52_RS08580, WP_001079739.1, SA52_RS24665, SA52_RS21540, WP_001098923.1, WP_001186148.1